One subsystem of Enterobacter-Hormaechei (paromita98/RECONSTRUCTION-OF-GENOME-SCALE-METABOLIC-MODEL), a genome-scale metabolic model of Enterobacter hormaechei: 18 reactions and 11 genes.

- H+ + ADP + Phosphoenolpyruvate => Pyruvate + ATP in the cytosol. ATP:pyruvate 2-O-phosphotransferase (EC 2.7.1.40), encoded by NZ_CP035385_1_1999276_1997873 or NZ_CP035385_1_2841528_2843135.
- 2-Oxoglutarate + L-Alanine <=> Pyruvate + L-Glutamate in the cytosol. L-Alanine:2-oxoglutarate aminotransferase (EC 2.6.1.2), encoded by NZ_CP035385_1_3290971_3292182.
- 2-Oxoglutarate + L-Aspartate <=> L-Glutamate + Oxaloacetate in the cytosol. L-Aspartate:2-oxoglutarate aminotransferase (EC 2.6.1.1), encoded by NZ_CP035385_1_1581564_1580377 or NZ_CP035385_1_326841_328031.
- 2-Oxoglutarate + L-Phenylalanine <=> L-Glutamate + Phenylpyruvate in the cytosol. L-Phenylalanine:2-oxoglutarate aminotransferase (EC 2.6.1.57), encoded by NZ_CP035385_1_1581564_1580377 or NZ_CP035385_1_326841_328031.
- 2-Oxoglutarate + L-Tyrosine <=> L-Glutamate + p-hydroxyphenylpyruvate in the cytosol. L-Tyrosine:2-oxoglutarate aminotransferase (EC 2.6.1.57), encoded by NZ_CP035385_1_1581564_1580377 or NZ_CP035385_1_326841_328031.
- 2-Oxoglutarate + L-Cysteine <=> L-Glutamate + Mercaptopyruvate in the cytosol. L-Cysteine:2-oxoglutarate aminotransferase (EC 2.6.1.3), encoded by NZ_CP035385_1_1581564_1580377 or NZ_CP035385_1_326841_328031.
- 2-Oxoglutarate + L-Cysteate <=> L-Glutamate + 3-Sulfopyruvate in the cytosol. L-Cysteate:2-oxoglutarate aminotransferase (EC 2.6.1.1), encoded by NZ_CP035385_1_1581564_1580377 or NZ_CP035385_1_326841_328031.
- 2-Oxoglutarate + 3-Sulfinoalanine <=> L-Glutamate + 3-Sulfinopyruvate in the cytosol. 3-Sulfino-L-alanine:2-oxoglutarate aminotransferase (EC 2.6.1.1), encoded by NZ_CP035385_1_1581564_1580377 or NZ_CP035385_1_326841_328031.
- 2-Oxoglutarate + (2S,4R)-2-amino-4-hydroxypentanedioate <=> L-Glutamate + (2R)-2-hydroxy-4-oxopentanedioate in the cytosol. L-erythro-4-Hydroxyglutamate:2-oxoglutarate aminotransferase (EC 2.6.1.1), encoded by NZ_CP035385_1_1581564_1580377 or NZ_CP035385_1_326841_328031 or NZ_CP035385_1_4185673_4184906 or NZ_CP035385_1_587005_586262.
- NAD + L-Malate <=> H+ + NADH + Oxaloacetate in the cytosol. (S)-malate:NAD+ oxidoreductase (EC 1.1.1.37), encoded by NZ_CP035385_1_4297730_4296855.
- L-Alanine <=> D-Alanine in the cytosol. alanine racemase (EC 5.1.1.10, 5.1.1.1), encoded by NZ_CP035385_1_2772169_2771111 or NZ_CP035385_1_325673_326716 or NZ_CP035385_1_3784762_3784076.
- H+ + Phosphoenolpyruvate + GDP => Pyruvate + GTP in the cytosol. GTP:pyruvate 2-O-phosphotransferase (EC 2.7.1.40), encoded by NZ_CP035385_1_1999276_1997873 or NZ_CP035385_1_2841528_2843135.
- H+ + Phosphoenolpyruvate + CDP => Pyruvate + CTP in the cytosol. CTP:pyruvate 2-O-phosphotransferase (EC 2.7.1.40), encoded by NZ_CP035385_1_1999276_1997873 or NZ_CP035385_1_2841528_2843135.
- H+ + UDP + Phosphoenolpyruvate => Pyruvate + UTP in the cytosol. UTP:pyruvate 2-O-phosphotransferase (EC 2.7.1.40), encoded by NZ_CP035385_1_1999276_1997873 or NZ_CP035385_1_2841528_2843135.
- H+ + Phosphoenolpyruvate + IDP => Pyruvate + ITP in the cytosol. ITP:pyruvate 2-O-phosphotransferase (EC 2.7.1.40), encoded by NZ_CP035385_1_1999276_1997873 or NZ_CP035385_1_2841528_2843135.
- H+ + Phosphoenolpyruvate + dADP => Pyruvate + dATP in the cytosol. dATP:pyruvate 2-O-phosphotransferase (EC 2.7.1.40), encoded by NZ_CP035385_1_1999276_1997873 or NZ_CP035385_1_2841528_2843135.
- H+ + Phosphoenolpyruvate + dGDP => Pyruvate + dGTP in the cytosol. dGTP:pyruvate 2-O-phosphotransferase (EC 2.7.1.40), encoded by NZ_CP035385_1_1999276_1997873 or NZ_CP035385_1_2841528_2843135.
- H+ + Phosphoenolpyruvate + NDP => Pyruvate + NTP in the cytosol. NTP:pyruvate O2-phosphotransferase (EC 2.7.1.40), encoded by NZ_CP035385_1_1999276_1997873 or NZ_CP035385_1_2841528_2843135.

Genes: NZ_CP035385_1_1999276_1997873, NZ_CP035385_1_2841528_2843135, NZ_CP035385_1_3290971_3292182, NZ_CP035385_1_4297730_4296855, NZ_CP035385_1_1581564_1580377, NZ_CP035385_1_326841_328031, NZ_CP035385_1_2772169_2771111, NZ_CP035385_1_325673_326716, NZ_CP035385_1_3784762_3784076, NZ_CP035385_1_4185673_4184906, NZ_CP035385_1_587005_586262

Subsystem: anaerobic energy metabolism (invertebrates, cytosol)